One subsystem of AGORA2 Enterococcus faecalis M7, a genome-scale metabolic model of Enterococcus faecalis M7, version 2.01: 174 reactions and 58 genes (part 1 of 2).

1. 14-methyl-hexa-decanoyl-ACP[acyl-carrier-protein] transferase, EC 2.3.1.180
   14-methyl-hexa-decanoyl-ACP + CoA <=> acyl carrier protein + fa12coa,Anteiso-C17:0 CoA Anteisoheptadecanoyl-CoA  (cytosol)
   Genes: WP_002413622.1 or EFM7_RS13505

2. 2-methylbutanoyl-CoA[acyl-carrier-protein] transferase, EC 2.3.1.180
   2-methylbutanoyl-CoA(4-) + acyl carrier protein <=> 2-methylbutanoyl-ACP,2-methylbutyryl-ACP + CoA  (cytosol)
   Genes: WP_002413622.1 or EFM7_RS13505

3. 12-methyl-tetra-decanoyl-ACP[acyl-carrier-protein] transferase, EC 2.3.1.180
   12-methyl-tetra-decanoyl-ACP + CoA <=> acyl carrier protein + fa4coa,Anteiso-C15:0 CoA Anteisopentadecanoyl-CoA  (cytosol)
   Genes: WP_002413622.1 or EFM7_RS13505

4. 2-methylpropionyl-CoA[acyl-carrier-protein] transferase, EC 2.3.1.180
   acyl carrier protein + isobutyryl-CoA(4-) <=> 2-methylpropionyl-ACP,isobutyryl-ACP + CoA  (cytosol)
   Genes: WP_002413622.1 or EFM7_RS13505

5. 14-methyl-pentadecanoyl-ACP[acyl-carrier-protein] transferase, EC 2.3.1.180
   14-methyl-pentadecanoyl-ACP + CoA <=> acyl carrier protein + fa6coa,Iso-C16:0 CoA Isohexadecanoyl-CoA  (cytosol)
   Genes: WP_002413622.1 or EFM7_RS13505

6. 15-methyl-hexa-decanoyl-ACP[acyl-carrier-protein] transferase, EC 2.3.1.180
   15-methyl-hexa-decanoyl-ACP + CoA <=> acyl carrier protein + fa11coa, Iso-C17:0 CoA Isoheptadecanoyl-CoA  (cytosol)
   Genes: WP_002413622.1 or EFM7_RS13505

7. 13-methyl-tetra-decanoyl-ACP[acyl-carrier-protein] transferase, EC 2.3.1.180
   13-methyl-tetra-decanoyl-ACP + CoA <=> acyl carrier protein + fa3coa,Iso-C15:0 CoA Isopentadecanoyl-CoA  (cytosol)
   Genes: EFM7_RS13505 or WP_002413622.1

8. 12-methyl-tridecanoyl-ACP[acyl-carrier-protein] transferase, EC 2.3.1.180
   12-methyl-tridecanoyl-ACP + CoA <=> acyl carrier protein + fa1coa,Iso-C14:0 CoA Isotetradecanoyl-CoA  (cytosol)
   Genes: EFM7_RS13505 or WP_002413622.1

9. 3-methylbutanoyl-CoA[acyl-carrier-protein] transferase, EC 2.3.1.180
   acyl carrier protein + Isovaleryl-CoA <=> 3-methylbutanoyl-ACP,isovaleryl-ACP + CoA  (cytosol)
   Genes: EFM7_RS13505 or WP_002413622.1

10. hexadecanoyl-ACP[acyl-carrier-protein] transferase, EC 2.3.1.180
   CoA + Palmitoyl-ACP (n-C16:0ACP) <=> acyl carrier protein + Palmitoyl-CoA (n-C16:0CoA)  (cytosol)
   Genes: WP_002413622.1 or EFM7_RS13505

11. stearyl-ACP[acyl-carrier-protein] transferase, EC 2.3.1.180
   CoA + Octadecanoyl-ACP (n-C18:0ACP) <=> acyl carrier protein + Stearoyl-CoA (n-C18:0CoA)  (cytosol)
   Genes: EFM7_RS13505 or WP_002413622.1

12. tetradecanoyl-ACP[acyl-carrier-protein] transferase, EC 2.3.1.180
   CoA + Myristoyl-ACP (n-C14:0ACP) <=> acyl carrier protein + Tetradecanoyl-CoA (n-C14:0CoA)  (cytosol)
   Genes: WP_002413622.1 or EFM7_RS13505

13. myristoyl-1-acylglycerol-3-phosphate O-acyltransferase, EC 2.3.1.51
   1-tetradecanoyl-sn-glycerol 3-phosphate + Tetradecanoyl-CoA (n-C14:0CoA) => CoA + 1,2-ditetradecanoyl-sn-glycerol 3-phosphate  (cytosol)
   Genes: WP_002356461.1 or EFM7_RS05505

14. CDP-diacylglycerol synthetase (n-C14:0), EC 2.7.7.41
   CTP + H+ + 1,2-ditetradecanoyl-sn-glycerol 3-phosphate => CDP-1,2-ditetradecanoylglycerol + Diphosphate  (cytosol)
   Genes: WP_002359680.1 or EFM7_RS14080

15. Phosphatidylglycerol synthase (n-C14:0), EC 2.7.8.5
   CDP-1,2-ditetradecanoylglycerol + Glycerol 3-phosphate => CMP + H+ + Phosphatidylglycerophosphate (ditetradecanoyl, n-C14:0)  (cytosol)
   Genes: EFM7_RS04235 or WP_002365382.1

16. phosphatidylglycerol phosphate phosphatase (n-C14:0), EC 3.1.3.27
   H2O + Phosphatidylglycerophosphate (ditetradecanoyl, n-C14:0) => Phosphatidylglycerol (ditetradecanoyl, n-C14:0) + phosphate  (cytosol)
   Genes: WP_010710809.1

17. myristoyl-cardiolipin synthase, EC 2.7.8.-
   2 Phosphatidylglycerol (ditetradecanoyl, n-C14:0) <=> cardiolipin (tetratetradecanoyl, n-C14:0) + Glycerol  (cytosol)
   Genes: EFM7_RS12785 or EFM7_RS15100

18. palmitoyl-cardiolipin synthase, EC 2.7.8.-
   2 Phosphatidylglycerol (dihexadecanoyl, n-C16:0) <=> cardiolipin (tetrahexadecanoyl, n-C16:0) + Glycerol  (cytosol)
   Genes: EFM7_RS15100 or EFM7_RS12785

19. stearoyl-cardiolipin synthase, EC 2.7.8.-
   2 Phosphatidylglycerol (dioctadecanoyl, n-C18:0) <=> cardiolipin (tetraoctadecanoyl, n-C18:0) + Glycerol  (cytosol)
   Genes: EFM7_RS15100 or EFM7_RS12785

20. anteisopentadecanoyl-cardiolipin synthase, EC 2.7.8.-
   2 Phosphatidylglycerol (12-methyl-tetradecanoyl, anteiso-C15) <=> cardiolipin (12-methyl-tetradecanoyl, anteiso-C15) + Glycerol  (cytosol)
   Genes: EFM7_RS12785 or EFM7_RS15100

21. anteisoheptadecanoyl-cardiolipin synthase, EC 2.7.8.-
   2 Phosphatidylglycerol (14-methyl-hexadecanoyl, anteiso-C17) <=> cardiolipin (14-methyl-hexadecanoyl, anteiso-C17) + Glycerol  (cytosol)
   Genes: EFM7_RS15100 or EFM7_RS12785

22. isotetradecanoyl-cardiolipin synthase, EC 2.7.8.-
   2 Phosphatidylglycerol (12-methyltridecanoyl, iso-C14) <=> cardiolipin (12-methyl-tridecanoyl, iso-C14) + Glycerol  (cytosol)
   Genes: EFM7_RS12785 or EFM7_RS15100

23. isopentadecanoyl-cardiolipin synthase, EC 2.7.8.-
   2 Phosphatidylglycerol (13-methyltetradecanoyl, iso-C15) <=> cardiolipin (13-methyl-tetradecanoyl, iso-C15) + Glycerol  (cytosol)
   Genes: EFM7_RS15100 or EFM7_RS12785

24. isohexadecanoyl-cardiolipin synthase, EC 2.7.8.-
   2 Phosphatidylglycerol (14-methylpentadecanoyl, iso-C16) <=> cardiolipin (14-methyl-pentadecanoyl, iso-C16) + Glycerol  (cytosol)
   Genes: EFM7_RS15100 or EFM7_RS12785

25. isoheptadecanoyl-cardiolipin synthase, EC 2.7.8.-
   2 Phosphatidylglycerol (15-methyl-hexadecanoyl, iso-C17) <=> cardiolipin (15-methyl-hexadecanoyl, iso-C17) + Glycerol  (cytosol)
   Genes: EFM7_RS12785 or EFM7_RS15100

26. cardiolipin synthase
   2 Phosphatidylglycerol <=> cardiolipin + Glycerol  (cytosol)
   Genes: WP_002356916.1

27. Glycerol dehydrogenase, EC 1.1.1.6
   Glycerol + NAD+ => glycerone + H+ + NADH  (cytosol)
   Genes: (WP_002358821.1 or EFM7_RS04210 or EFM7_RS05660 or EFM7_RS10130 or WP_002363858.1) or (EFM7_RS05660 or EFM7_RS04210 or WP_002358821.1 or WP_002363858.1 or EFM7_RS10130)

28. Glycerol Kinase, EC 2.7.1.30
   ATP + Glycerol => ADP + Glycerol 3-phosphate + H+  (cytosol)
   Genes: EFM7_RS08725 or WP_002357138.1

29. glycerol-3-phosphate acyltransferase (C12:0), EC 2.3.1.15
   Dodecanoyl-ACP (n-C12:0ACP) + Glycerol 3-phosphate => 1-acyl-sn-glycerol 3-phosphate(2-) + acyl carrier protein  (cytosol)
   Genes: WP_002360243.1 or (EFM7_RS04055 and EFM7_RS12630)

30. 1-tetradecanoyl-sn-glycerol 3-phosphate O-acyltransferase (n-C12:0), EC 2.3.1.51
   1-acyl-sn-glycerol 3-phosphate(2-) + Dodecanoyl-ACP (n-C12:0ACP) => acyl carrier protein + 1,2-didodecanoyl-sn-glycerol 3-phosphate  (cytosol)
   Genes: EFM7_RS05505 or WP_002356461.1

31. CDP-diacylglycerol synthetase (n-C12:0), EC 2.7.7.41
   CTP + H+ + 1,2-didodecanoyl-sn-glycerol 3-phosphate => CDP-1,2-didodecanoylglycerol + Diphosphate  (cytosol)
   Genes: EFM7_RS14080 or WP_002359680.1

32. Phosphatidylglycerol synthase (n-C12:0), EC 2.7.8.5
   CDP-1,2-didodecanoylglycerol + Glycerol 3-phosphate => CMP + H+ + Phosphatidylglycerophosphate (didodecanoyl, n-C12:0)  (cytosol)
   Genes: WP_002365382.1 or EFM7_RS04235

33. phosphatidylglycerol phosphate phosphatase (n-C14:0), EC 3.1.3.27
   H2O + Phosphatidylglycerophosphate (didodecanoyl, n-C12:0) => Phosphatidylglycerol (didodecanoyl, n-C12:0) + phosphate  (cytosol)
   Genes: WP_010710809.1

34. Lysophospholipase L1 (2-acylglycerophosphotidate, n-C12:0), EC 3.1.1.5
   1-acyl-sn-glycerol 3-phosphate(2-) + H2O => laurate + Glycerol 3-phosphate + H+  (cytosol)
   Genes: EFM7_RS16205

35. glycerol-3-phosphate acyltransferase (C14:0), EC 2.3.1.15
   Glycerol 3-phosphate + Myristoyl-ACP (n-C14:0ACP) => 1-tetradecanoyl-sn-glycerol 3-phosphate + acyl carrier protein  (cytosol)
   Genes: WP_002360243.1 or (EFM7_RS04055 and EFM7_RS12630)

36. 1-tetradecanoyl-sn-glycerol 3-phosphate O-acyltransferase (n-C14:0), EC 2.3.1.51
   1-tetradecanoyl-sn-glycerol 3-phosphate + Myristoyl-ACP (n-C14:0ACP) => acyl carrier protein + 1,2-ditetradecanoyl-sn-glycerol 3-phosphate  (cytosol)
   Genes: WP_002356461.1 or EFM7_RS05505

37. Lysophospholipase L1 (2-acylglycerophosphotidate, n-C14:0), EC 3.1.1.5
   1-tetradecanoyl-sn-glycerol 3-phosphate + H2O => Glycerol 3-phosphate + H+ + tetradecanoate (n-C14:0)  (cytosol)
   Genes: EFM7_RS16205

38. glycerol-3-phosphate acyltransferase (C14:1), EC 2.3.1.15
   Glycerol 3-phosphate + cis-tetradec-7-enoyl-[acyl-carrier protein] (n-C14:1) => 1-tetradec-7-enoyl-sn-glycerol 3-phosphate + acyl carrier protein  (cytosol)
   Genes: WP_002360243.1 or (EFM7_RS04055 and EFM7_RS12630)

39. 1-tetradec-7-enoyl-sn-glycerol 3-phosphate O-acyltransferase (n-C14:1), EC 2.3.1.51
   1-tetradec-7-enoyl-sn-glycerol 3-phosphate + cis-tetradec-7-enoyl-[acyl-carrier protein] (n-C14:1) => acyl carrier protein + 1,2-ditetradec-7-enoyl-sn-glycerol 3-phosphate  (cytosol)
   Genes: EFM7_RS05505 or WP_002356461.1

40. CDP-diacylglycerol synthetase (n-C14:1), EC 2.7.7.41
   CTP + H+ + 1,2-ditetradec-7-enoyl-sn-glycerol 3-phosphate => CDP-1,2-ditetradec-7-enoylglycerol + Diphosphate  (cytosol)
   Genes: EFM7_RS14080 or WP_002359680.1

41. Phosphatidylglycerol synthase (n-C14:1), EC 2.7.8.5
   CDP-1,2-ditetradec-7-enoylglycerol + Glycerol 3-phosphate => CMP + H+ + Phosphatidylglycerophosphate (ditetradec-7-enoyl, n-C14:1)  (cytosol)
   Genes: EFM7_RS04235 or WP_002365382.1

42. phosphatidylglycerol phosphate phosphatase (n-C14:1), EC 3.1.3.27
   H2O + Phosphatidylglycerophosphate (ditetradec-7-enoyl, n-C14:1) => Phosphatidylglycerol (ditetradec-7-enoyl, n-C14:1) + phosphate  (cytosol)
   Genes: WP_010710809.1

43. Lysophospholipase L1 (2-acylglycerophosphotidate, n-C14:1), EC 3.1.1.5
   1-tetradec-7-enoyl-sn-glycerol 3-phosphate + H2O => Glycerol 3-phosphate + H+ + tetradecenoate (n-C14:1)  (cytosol)
   Genes: EFM7_RS16205

44. glycerol-3-phosphate acyltransferase (C16:0), EC 2.3.1.15
   Glycerol 3-phosphate + Palmitoyl-ACP (n-C16:0ACP) => 1-hexadecanoyl-sn-glycerol 3-phosphate + acyl carrier protein  (cytosol)
   Genes: WP_002360243.1 or (EFM7_RS12630 and EFM7_RS04055)

45. palmitoyl-1-acylglycerol-3-phosphate O-acyltransferase, EC 2.3.1.51
   1-hexadecanoyl-sn-glycerol 3-phosphate + Palmitoyl-CoA (n-C16:0CoA) => CoA + 1,2-dihexadecanoyl-sn-glycerol 3-phosphate  (cytosol)
   Genes: WP_002356461.1 or EFM7_RS05505

46. CDP-diacylglycerol synthetase (n-C16:0), EC 2.7.7.41
   CTP + H+ + 1,2-dihexadecanoyl-sn-glycerol 3-phosphate => CDP-1,2-dihexadecanoylglycerol + Diphosphate  (cytosol)
   Genes: EFM7_RS14080 or WP_002359680.1

47. Phosphatidylglycerol synthase (n-C16:0), EC 2.7.8.5
   CDP-1,2-dihexadecanoylglycerol + Glycerol 3-phosphate => CMP + H+ + Phosphatidylglycerophosphate (dihexadecanoyl, n-C16:0)  (cytosol)
   Genes: WP_002365382.1 or EFM7_RS04235

48. phosphatidylglycerol phosphate phosphatase (n-C16:0), EC 3.1.3.27
   H2O + Phosphatidylglycerophosphate (dihexadecanoyl, n-C16:0) => Phosphatidylglycerol (dihexadecanoyl, n-C16:0) + phosphate  (cytosol)
   Genes: WP_010710809.1

49. 1-hexadecanoyl-sn-glycerol 3-phosphate O-acyltransferase (n-C16:0), EC 2.3.1.51
   1-hexadecanoyl-sn-glycerol 3-phosphate + Palmitoyl-ACP (n-C16:0ACP) => acyl carrier protein + 1,2-dihexadecanoyl-sn-glycerol 3-phosphate  (cytosol)
   Genes: EFM7_RS05505 or WP_002356461.1

50. Lysophospholipase L1 (2-acylglycerophosphotidate, n-C16:0), EC 3.1.1.5
   1-hexadecanoyl-sn-glycerol 3-phosphate + H2O => Glycerol 3-phosphate + H+ + Hexadecanoate (n-C16:0)  (cytosol)
   Genes: EFM7_RS16205

51. glycerol-3-phosphate acyltransferase (C16:1), EC 2.3.1.15
   Glycerol 3-phosphate + cis-hexadec-9-enoyl-[acyl-carrier protein] (n-C16:1) => 1-hexadec-9-enoyl-sn-glycerol 3-phosphate + acyl carrier protein  (cytosol)
   Genes: WP_002360243.1 or (EFM7_RS04055 and EFM7_RS12630)

52. 1-hexadec-7-enoyl-sn-glycerol 3-phosphate O-acyltransferase (n-C16:1), EC 2.3.1.51
   1-hexadec-9-enoyl-sn-glycerol 3-phosphate + cis-hexadec-9-enoyl-[acyl-carrier protein] (n-C16:1) => acyl carrier protein + 1,2-dihexadec-9-enoyl-sn-glycerol 3-phosphate  (cytosol)
   Genes: WP_002356461.1 or EFM7_RS05505

53. CDP-diacylglycerol synthetase (n-C16:1), EC 2.7.7.41
   CTP + H+ + 1,2-dihexadec-9-enoyl-sn-glycerol 3-phosphate => CDP-1,2-dihexadec-9-enoylglycerol + Diphosphate  (cytosol)
   Genes: WP_002359680.1 or EFM7_RS14080

54. Phosphatidylglycerol synthase (n-C16:1), EC 2.7.8.5
   CDP-1,2-dihexadec-9-enoylglycerol + Glycerol 3-phosphate => CMP + H+ + Phosphatidylglycerophosphate (dihexadec-9-enoyl, n-C16:1)  (cytosol)
   Genes: EFM7_RS04235 or WP_002365382.1

55. phosphatidylglycerol phosphate phosphatase (n-C16:1), EC 3.1.3.27
   H2O + Phosphatidylglycerophosphate (dihexadec-9-enoyl, n-C16:1) => Phosphatidylglycerol (dihexadec-9-enoyl, n-C16:1) + phosphate  (cytosol)
   Genes: WP_010710809.1

56. Lysophospholipase L1 (2-acylglycerophosphotidate, n-C16:1), EC 3.1.1.5
   1-hexadec-9-enoyl-sn-glycerol 3-phosphate + H2O => Glycerol 3-phosphate + H+ + Hexadecenoate (n-C16:1)  (cytosol)
   Genes: EFM7_RS16205

57. glycerol-3-phosphate acyltransferase (C18:0), EC 2.3.1.15
   Glycerol 3-phosphate + Octadecanoyl-ACP (n-C18:0ACP) => 1-octadecanoyl-sn-glycerol 3-phosphate + acyl carrier protein  (cytosol)
   Genes: WP_002360243.1 or (EFM7_RS12630 and EFM7_RS04055)

58. stearoyl-1-acylglycerol-3-phosphate O-acyltransferase, EC 2.3.1.51
   1-octadecanoyl-sn-glycerol 3-phosphate + Stearoyl-CoA (n-C18:0CoA) => CoA + 1,2-dioctadecanoyl-sn-glycerol 3-phosphate  (cytosol)
   Genes: EFM7_RS05505 or WP_002356461.1

59. CDP-diacylglycerol synthetase (n-C18:0), EC 2.7.7.41
   CTP + H+ + 1,2-dioctadecanoyl-sn-glycerol 3-phosphate => CDP-1,2-dioctadecanoylglycerol + Diphosphate  (cytosol)
   Genes: EFM7_RS14080 or WP_002359680.1

60. Phosphatidylglycerol synthase (n-C18:0), EC 2.7.8.5
   CDP-1,2-dioctadecanoylglycerol + Glycerol 3-phosphate => CMP + H+ + Phosphatidylglycerophosphate (dioctadecanoyl, n-C18:0)  (cytosol)
   Genes: WP_002365382.1 or EFM7_RS04235

61. phosphatidylglycerol phosphate phosphatase (n-C18:0), EC 3.1.3.27
   H2O + Phosphatidylglycerophosphate (dioctadecanoyl, n-C18:0) => Phosphatidylglycerol (dioctadecanoyl, n-C18:0) + phosphate  (cytosol)
   Genes: WP_010710809.1

62. Phosphatidylserine syntase (n-C18:0), EC 2.7.8.8
   CDP-1,2-dioctadecanoylglycerol + L-serine => CMP + H+ + phosphatidylserine (dioctadecanoyl, n-C18:0)  (cytosol)

63. Phosphatidylserine decarboxylase (n-C18:0), EC 4.1.1.65
   H+ + phosphatidylserine (dioctadecanoyl, n-C18:0) => CO2 + phosphatidylethanolamine (dioctadecanoyl, n-C18:0)  (cytosol)

64. Phosphatidate phosphatase (n-C18:0), EC 3.1.3.4
   H2O + 1,2-dioctadecanoyl-sn-glycerol 3-phosphate => 1,2-Diacyl-sn-glycerol (dioctadecanoyl, n-C18:0) + phosphate  (cytosol)

65. diacylglycerol kinase (n-C18:0), EC 2.7.1.107
   1,2-Diacyl-sn-glycerol (dioctadecanoyl, n-C18:0) + ATP => ADP + H+ + 1,2-dioctadecanoyl-sn-glycerol 3-phosphate  (cytosol)
   Genes: EFM7_RS11485 or WP_002355572.1 or WP_002387466.1 or WP_002356519.1 or WP_002356498.1

66. 1-octadecanoyl-sn-glycerol 3-phosphate O-acyltransferase (n-C18:0), EC 2.3.1.51
   1-octadecanoyl-sn-glycerol 3-phosphate + Octadecanoyl-ACP (n-C18:0ACP) => acyl carrier protein + 1,2-dioctadecanoyl-sn-glycerol 3-phosphate  (cytosol)
   Genes: EFM7_RS05505 or WP_002356461.1

67. Lysophospholipase L1 (2-acylglycerophosphotidate, n-C18:0), EC 3.1.1.5
   1-octadecanoyl-sn-glycerol 3-phosphate + H2O => Glycerol 3-phosphate + H+ + octadecanoate (n-C18:0)  (cytosol)
   Genes: EFM7_RS16205

68. glycerol-3-phosphate acyltransferase (C18:1), EC 2.3.1.15
   Glycerol 3-phosphate + cis-octadec-11-enoyl-[acyl-carrier protein] (n-C18:1) => 1-octadec-11-enoyl-sn-glycerol 3-phosphate + acyl carrier protein  (cytosol)
   Genes: WP_002360243.1 or (EFM7_RS04055 and EFM7_RS12630)

69. 1-octadec-7-enoyl-sn-glycerol 3-phosphate O-acyltransferase (n-C18:1), EC 2.3.1.51
   1-octadec-11-enoyl-sn-glycerol 3-phosphate + cis-octadec-11-enoyl-[acyl-carrier protein] (n-C18:1) => acyl carrier protein + 1,2-dioctadec-11-enoyl-sn-glycerol 3-phosphate  (cytosol)
   Genes: WP_002356461.1 or EFM7_RS05505

70. CDP-diacylglycerol synthetase (n-C18:1), EC 2.7.7.41
   CTP + H+ + 1,2-dioctadec-11-enoyl-sn-glycerol 3-phosphate => CDP-1,2-dioctadec-11-enoylglycerol + Diphosphate  (cytosol)
   Genes: EFM7_RS14080 or WP_002359680.1

71. Phosphatidylglycerol synthase (n-C18:1), EC 2.7.8.5
   CDP-1,2-dioctadec-11-enoylglycerol + Glycerol 3-phosphate => CMP + H+ + Phosphatidylglycerophosphate (dioctadec-11-enoyl, n-C18:1)  (cytosol)
   Genes: WP_002365382.1 or EFM7_RS04235

72. phosphatidylglycerol phosphate phosphatase (n-C18:1), EC 3.1.3.27
   H2O + Phosphatidylglycerophosphate (dioctadec-11-enoyl, n-C18:1) => Phosphatidylglycerol (dioctadec-11-enoyl, n-C18:1) + phosphate  (cytosol)
   Genes: WP_010710809.1

73. Lysophospholipase L1 (2-acylglycerophosphotidate, n-C18:1), EC 3.1.1.5
   1-octadec-11-enoyl-sn-glycerol 3-phosphate + H2O => Glycerol 3-phosphate + H+ + octadecenoate (n-C18:1)  (cytosol)
   Genes: EFM7_RS16205

74. anteisopentadecanoyl-glycerol-3-phosphate O-acyltransferase, EC 2.3.1.15
   fa4coa,Anteiso-C15:0 CoA Anteisopentadecanoyl-CoA + Glycerol 3-phosphate + H+ => 1-anteisopentadecanoyl-sn-glycerol 3-phosphate (12-methyl-tetradecanoyl, anteiso-C15) + CoA  (cytosol)
   Genes: WP_002360243.1 or (EFM7_RS12630 and EFM7_RS04055)

75. anteisopentadecanoyl-1-acylglycerol-3-phosphate O-acyltransferase, EC 2.3.1.51
   1-anteisopentadecanoyl-sn-glycerol 3-phosphate (12-methyl-tetradecanoyl, anteiso-C15) + fa4coa,Anteiso-C15:0 CoA Anteisopentadecanoyl-CoA => CoA + H+ + 1,2-dianteisopentadecanoyl-sn-glycerol 3-phosphate (12-methyl-tetradecanoyl, anteiso-C15)  (cytosol)
   Genes: EFM7_RS05505 or WP_002356461.1

76. anteisopentadecanoyl-phosphatidate cytidylyltransferase, EC 2.7.7.41
   CTP + H+ + 1,2-dianteisopentadecanoyl-sn-glycerol 3-phosphate (12-methyl-tetradecanoyl, anteiso-C15) => CDP-1,2-dianteisopentadecanoylglycerol (12-methyl-tetradecanoyl, anteiso-C15) + Diphosphate  (cytosol)
   Genes: EFM7_RS14080 or WP_002359680.1

77. anteisopentadecanoyl-CDPdiacylglycerolsn-glycerol-3-phosphate 3-phosphatidyltransferase, EC 2.7.8.5
   CDP-1,2-dianteisopentadecanoylglycerol (12-methyl-tetradecanoyl, anteiso-C15) + Glycerol 3-phosphate => CMP + H+ + Phosphatidylglycerophosphate (12-methyl-tetradecanoyl, anteiso-C15)  (cytosol)
   Genes: WP_002365382.1 or EFM7_RS04235

78. anteisopentadecanoyl-Phosphatidylglycerophosphate phosphohydrolase, EC 3.1.3.27
   H2O + Phosphatidylglycerophosphate (12-methyl-tetradecanoyl, anteiso-C15) => Phosphatidylglycerol (12-methyl-tetradecanoyl, anteiso-C15) + phosphate  (cytosol)
   Genes: WP_010710809.1

79. anteisoheptadecanoyl-glycerol-3-phosphate O-acyltransferase, EC 2.3.1.15
   fa12coa,Anteiso-C17:0 CoA Anteisoheptadecanoyl-CoA + Glycerol 3-phosphate => 1-anteisoheptadecanoyl-sn-glycerol 3-phosphate (14-methyl-hexadecanoyl, anteiso-C17) + CoA  (cytosol)
   Genes: WP_002360243.1 or (EFM7_RS04055 and EFM7_RS12630)

80. anteisoheptadecanoyl-1-acylglycerol-3-phosphate O-acyltransferase, EC 2.3.1.51
   1-anteisoheptadecanoyl-sn-glycerol 3-phosphate (14-methyl-hexadecanoyl, anteiso-C17) + fa12coa,Anteiso-C17:0 CoA Anteisoheptadecanoyl-CoA => CoA + 1,2-dianteisoheptadecanoyl-sn-glycerol 3-phosphate (14-methyl-hexadecanoyl, anteiso-C17)  (cytosol)
   Genes: EFM7_RS05505 or WP_002356461.1

81. anteisoheptadecanoyl-phosphatidate cytidylyltransferase, EC 2.7.7.41
   CTP + H+ + 1,2-dianteisoheptadecanoyl-sn-glycerol 3-phosphate (14-methyl-hexadecanoyl, anteiso-C17) => CDP-1,2-dianteisoheptadecanoylglycerol (14-methyl-hexadecanoyl, anteiso-C17) + Diphosphate  (cytosol)
   Genes: WP_002359680.1 or EFM7_RS14080

82. anteisoheptadecanoyl-CDPdiacylglycerolsn-glycerol-3-phosphate 3-phosphatidyltransferase, EC 2.7.8.5
   CDP-1,2-dianteisoheptadecanoylglycerol (14-methyl-hexadecanoyl, anteiso-C17) + Glycerol 3-phosphate => CMP + H+ + Phosphatidylglycerophosphate (14-methyl-hexadecanoyl, anteiso-C17)  (cytosol)
   Genes: WP_002365382.1 or EFM7_RS04235

83. anteisoheptadecanoyl-Phosphatidylglycerophosphate phosphohydrolase, EC 3.1.3.27
   H2O + Phosphatidylglycerophosphate (14-methyl-hexadecanoyl, anteiso-C17) => Phosphatidylglycerol (14-methyl-hexadecanoyl, anteiso-C17) + phosphate  (cytosol)
   Genes: WP_010710809.1

84. anteisoheptadecanoyl-CDPdiacylglycerol-serine O-phosphatidyltransferase, EC 2.7.8.8
   CDP-1,2-dianteisoheptadecanoylglycerol (14-methyl-hexadecanoyl, anteiso-C17) + L-serine => CMP + H+ + Phosphatidylserine (14-methyl-hexadecanoyl, anteiso-C17)  (cytosol)

85. anteisoheptadecanoyl-phosphatidylserine decarboxylase, EC 4.1.1.65
   H+ + Phosphatidylserine (14-methyl-hexadecanoyl, anteiso-C17) => CO2 + Phosphatidylethanolamine (14-methyl-hexadecanoyl, anteiso-C17)  (cytosol)

86. anteisoheptadecanoyl-phosphatidic acid phosphatase, EC 3.1.3.4
   H2O + 1,2-dianteisoheptadecanoyl-sn-glycerol 3-phosphate (14-methyl-hexadecanoyl, anteiso-C17) => 1,2-Dianteisoheptadecanoyl-sn-glycerol + phosphate  (cytosol)

87. anteisoheptadecanoyl-UDP-glucosyltransferase (monoglucosyl)
   1,2-Dianteisoheptadecanoyl-sn-glycerol + UDPglucose <=> H+ + Monoglucosyl-1,2 dianteisoheptadecanoylglycerol + UDP  (cytosol)

88. anteisoheptadecanoyl-UDP-glucosyltransferase (diglucosyl)
   Monoglucosyl-1,2 dianteisoheptadecanoylglycerol + UDPglucose <=> Diglucosyl-1,2 dianteisoheptadecanoylglycerol + H+ + UDP  (cytosol)

89. anteisoheptadecanoyl-Diacylglycerol kinase, EC 2.7.1.107
   1,2-Dianteisoheptadecanoyl-sn-glycerol + ATP => ADP + H+ + 1,2-dianteisoheptadecanoyl-sn-glycerol 3-phosphate (14-methyl-hexadecanoyl, anteiso-C17)  (cytosol)
   Genes: WP_002356519.1 or WP_002356498.1 or WP_002355572.1 or EFM7_RS11485 or WP_002387466.1

Subsystem: Glycerophospholipid metabolism